One subsystem of SRR9205534.asm1 (Gibbons-Lab/2021_microbiome_course_data), a genome-scale metabolic model of an organism or community that the file does not name: 8 reactions and 5 genes.
The model file names no subsystems; reactions are grouped by the subsystem or pathway that their identifiers have in BiGG, VMH, KEGG or MetaCyc, so a group may be only a fragment of its pathway.

1. DGTP:pyruvate 2-O-phosphotransferase, cytosol, EC 2.7.1.40
   DGDP + H+ + Phosphoenolpyruvate => DGTP + Pyruvate  (cytosol)
   Genes: k141_13_57

2. Allantoin transport in via proton symport
   Allantoin [extracellular space] + H+ [extracellular space] => Allantoin [cytosol] + H+ [cytosol]

3. AP3S
   ADP + ATP + 4 H+ => P1,P3-Bis(5-adenosyl) triphosphate + Diphosphate  (cytosol)
   Genes: k141_60_259

4. TPHAP
   H2O + P1,P3-Bis(5-adenosyl) triphosphate => ADP + AMP + 5 H+  (cytosol)

5. Deoxyguanosine kinase, EC 2.7.1.113, 2.7.1.145, 2.7.1.74
   ATP + Deoxyguanosine => ADP + DGMP + H+  (cytosol)
   Genes: k141_13_38 or k141_45_161

6. GDPDPKE
   ATP + GTP + 6 H+ => AMP + PppGpp  (cytosol)
   Genes: k141_45_195

7. PPGPPDPE
   H2O + PppGpp => GTP + 7 H+ + Diphosphate  (cytosol)
   Genes: k141_45_195

8. DATP:pyruvate O2-phosphotransferase Purine metabolism EC:2.7.1.40
   DADP + H+ + Phosphoenolpyruvate => DATP + Pyruvate  (cytosol)
   Genes: k141_13_57

Subsystem: Purine metabolism